Path2Models BMID000000141390: Pentose phosphate pathway
Organism: Shigella boydii serotype 4 (strain Sb227)
33 reactions and 58 genes.
The model assigns no subsystems; reactions are grouped by the KEGG pathway of their KEGG reaction, so a group may be only a fragment of its pathway. Arrows are two-way because the pipeline did not curate directions.

- D-fructofuranose 1,6-bisphosphate(4-) <-> D-glyceraldehyde 3-phosphate + glycerone phosphate in the intracellular. D-fructose-1,6-bisphosphate D-glyceraldehyde-3-phosphate-lyase (glycerone-phosphate-forming) (EC 4.1.2.13), encoded by SBO_0918 or SBO_3068 or MetaCyc_GJFL_2046_MONOMER or MetaCyc_GJFL_2779_MONOMER or MetaCyc_GJFL_3885_MONOMER or MetaCyc_GJFL_915_MONOMER or MetaCyc_GJFL_3065_MONOMER.
- pyruvate + D-glyceraldehyde 3-phosphate <-> 2-dehydro-3-deoxy-6-phosphonato-D-gluconate(3-) in the intracellular. 2-dehydro-3-deoxy-D-gluconate-6-phosphate D-glyceraldehyde-3-phosphate-lyase (EC 4.1.2.-, 4.1.2.14), encoded by SBO_1158 or MetaCyc_GJFL_1155_MONOMER.
- H(+) + 2-dehydro-3-deoxy-6-phosphonato-D-gluconate(3-) + ADP <-> ATP + 2-dehydro-3-deoxy-D-gluconate in the intracellular. ATP:2-dehydro-3-deoxy-D-gluconate 6-phosphotransferase (EC 2.7.1.45), encoded by SBO_3525 or MetaCyc_GJFL_3522_MONOMER.
- H2O + 2-dehydro-3-deoxy-6-phosphonato-D-gluconate(3-) <-> 6-phosphonatooxy-D-gluconate in the intracellular. 6-Phospho-D-gluconate hydro-lyase(2-dehydro-3-deoxy-6-phospho-D-gluconate-forming) (EC 4.2.1.12), encoded by SBO_1159 or MetaCyc_GJFL_1156_MONOMER.
- CO(2) + D-ribulose 5-phosphate(2-) + NADPH <-> 6-phosphonatooxy-D-gluconate + NADP(+) in the intracellular. 6-phospho-D-gluconate:NADP+ 2-oxidoreductase (decarboxylating) (EC 1.1.1.-, 1.1.1.44), encoded by SBO_0858 or MetaCyc_GJFL_855_MONOMER.
- H2O + 6-O-phosphono-D-glucono-1,5-lactone <-> H(+) + 6-phosphonatooxy-D-gluconate in the intracellular. 6-Phospho-D-glucono-1,5-lactone lactonohydrolase (EC 3.1.1.31), encoded by SBO_0654 or MetaCyc_GJFL_651_MONOMER.
- H(+) + 6-phosphonatooxy-D-gluconate + ADP <-> ATP + D-gluconate in the intracellular. ATP:D-Gluconate 6-phosphotransferase (EC 2.7.1.12), encoded by SBO_3434 or MetaCyc_GJFL_3431_MONOMER.
- H(+) + 2-dehydro-D-gluconate + NADPH <-> D-gluconate + NADP(+) in the intracellular. D-gluconate:NADP+ 2-oxidoreductase (EC 1.1.1.215), encoded by SBO_3555.
- H(+) + D-gluconate + FAD <-> H(+) + FADH2 + 2-dehydro-D-gluconate in the intracellular. D-Gluconate:(acceptor) 2-oxidoreductase (EC 1.1.99.3), encoded by SBO_3555.
- H2O + D-glucono-1,5-lactone <-> H(+) + D-gluconate in the intracellular. D-Glucono-1,5-lactone lactonohydrolase (EC 3.1.1.17), no gene assigned.
- H(+) + 6-O-phosphono-D-glucono-1,5-lactone + NADPH <-> NADP(+) + beta-D-glucose 6-phosphate(2-) in the intracellular. D-glucose-6-phosphate:NADP+ 1-oxidoreductase (EC 1.1.1.49), encoded by SBO_1160 or MetaCyc_GJFL_1157_MONOMER.
- alpha-D-glucose 6-phosphate(2-) <-> beta-D-glucose 6-phosphate(2-) in the intracellular. alpha-D-Glucose 6-phosphate ketol-isomerase (EC 5.1.3.15, 5.3.1.9), encoded by SBO_4053 or SBO_1313.
- H(+) + D-glucono-1,5-lactone + NADPH <-> beta-D-glucose + NADP(+) in the intracellular. beta-D-Glucose:NADP+ 1-oxoreductase (EC 1.1.1.119, 1.1.1.47), encoded by MetaCyc_GJFL_112_MONOMER.
- H2O + NADP(+) + D-glyceraldehyde 3-phosphate <-> 2 H(+) + 3-phospho-D-glycerate + NADPH in the intracellular. D-glyceraldehyde 3-phosphate:NADP+ oxidoreductase (EC 1.2.1.9), encoded by MetaCyc_GJFL_1313_MONOMER or MetaCyc_GJFL_1668_MONOMER.
- D-glyceraldehyde 3-phosphate + acetaldehyde <-> 2-deoxy-D-ribofuranose 5-phosphate(2-) in the intracellular. 2-deoxy-D-ribose-5-phosphate acetaldehyde-lyase (D-glyceraldehyde-3-phosphate-forming) (EC 4.1.2.4), encoded by SBO_4443 or MetaCyc_GJFL_4440_MONOMER.
- H(+) + 2-deoxy-D-ribofuranose 5-phosphate(2-) + ADP <-> ATP + Deoxyribose in the intracellular. R02750 (EC 2.7.1.15), encoded by SBO_3766.
- 2-deoxy-alpha-D-ribose 1-phosphate(2-) <-> 2-deoxy-D-ribofuranose 5-phosphate(2-) in the intracellular. 2-deoxy-D-ribose 1-phosphate 1,5-phosphomutase (EC 5.4.2.7), encoded by SBO_4445 or MetaCyc_GJFL_4442_MONOMER.
- sedoheptulose 7-phosphate(2-) + D-glyceraldehyde 3-phosphate <-> D-xylulose 5-phosphate(2-) + D-ribose 5-phosphate in the intracellular. Sedoheptulose-7-phosphate:D-glyceraldehyde-3-phosphate glycolaldehyde transferase (EC 2.2.1.1), encoded by SBO_3054 or MetaCyc_GJFL_3051_MONOMER.
- H(+) + AMP + 5-phosphoribosyl diphosphate <-> ATP + D-ribose 5-phosphate in the intracellular. ATP:D-ribose-5-phosphate diphosphotransferase (EC 2.7.6.1), encoded by SBO_1860 or MetaCyc_GJFL_1857_MONOMER.
- alpha-D-ribose 1-phosphate(2-) <-> D-ribose 5-phosphate in the intracellular. D-Ribose 1,5-phosphomutase (EC 5.4.2.2, 5.4.2.7), encoded by SBO_4445 or SBO_0550 or MetaCyc_GJFL_4442_MONOMER.
- H(+) + ADP + D-ribose 5-phosphate <-> ATP + beta-D-ribose in the intracellular. ATP:D-ribose 5-phosphotransferase (EC 2.7.1.15), encoded by SBO_3766.
- D-ribulose 5-phosphate(2-) <-> D-ribose 5-phosphate in the intracellular. D-ribose-5-phosphate aldose-ketose-isomerase (EC 5.3.1.20, 5.3.1.6), encoded by SBO_3079 or SBO_4116 or MetaCyc_GJFL_4113_MONOMER or MetaCyc_GJFL_3076_MONOMER.
- D-xylulose 5-phosphate(2-) <-> D-ribulose 5-phosphate(2-) in the intracellular. D-Ribulose-5-phosphate 3-epimerase (EC 5.1.3.1), encoded by SBO_3373 or MetaCyc_GJFL_3370_MONOMER.
- D-xylulose 5-phosphate(2-) + D-erythrose 4-phosphate(2-) <-> D-glyceraldehyde 3-phosphate + beta-D-fructofuranose 6-phosphate(2-) in the intracellular. D-Fructose 6-phosphate:D-glyceraldehyde-3-phosphate glycolaldehyde transferase (EC 2.2.1.1), encoded by SBO_3054 or MetaCyc_GJFL_3051_MONOMER.
- D-erythrose 4-phosphate(2-) + beta-D-fructofuranose 6-phosphate(2-) <-> sedoheptulose 7-phosphate(2-) + D-glyceraldehyde 3-phosphate in the intracellular. sedoheptulose-7-phosphate:D-glyceraldehyde-3-phosphate glyceronetransferase (EC 2.2.1.2), encoded by SBO_0009 or MetaCyc_GJFL_9_MONOMER.
- H(+) + D-fructofuranose 1,6-bisphosphate(4-) + ADP <-> ATP + beta-D-fructofuranose 6-phosphate(2-) in the intracellular. ATP:D-fructose-6-phosphate 1-phosphotransferase (EC 2.7.1.11), encoded by SBO_1367 or SBO_3933 or SBO_3942 or SBO_4214 or MetaCyc_GJFL_1364_MONOMER or MetaCyc_GJFL_3930_MONOMER.
- H2O + D-fructofuranose 1,6-bisphosphate(4-) <-> beta-D-fructofuranose 6-phosphate(2-) + phosphate in the intracellular. D-Fructose-1,6-bisphosphate 1-phosphohydrolase (EC 3.1.3.11), encoded by SBO_3942 or SBO_4214 or SBO_1367 or SBO_3933 or MetaCyc_GJFL_3939_MONOMER or MetaCyc_GJFL_4211_MONOMER.
- beta-D-fructofuranose 6-phosphate(2-) <-> alpha-D-glucose 6-phosphate(2-) in the intracellular. alpha-D-Glucose 6-phosphate ketol-isomerase (EC 5.3.1.9), encoded by SBO_4053 or MetaCyc_GJFL_4050_MONOMER.
- H(+) + AMP + D-fructofuranose 1,6-bisphosphate(4-) <-> ADP + beta-D-fructofuranose 6-phosphate(2-) in the intracellular. ADP:D-fructose-6-phosphate 1-phosphotransferase (EC 2.7.1.146), encoded by SBO_1367 or SBO_3933 or SBO_3942 or SBO_4214.
- 5-phosphoribosyl diphosphate + ADP <-> ATP + alpha-D-ribose 1,5-bisphosphate in the intracellular. ATP:ribose-1,5-bisphosphate phosphotransferase (EC 2.7.4.23), encoded by SBO_4120 or MetaCyc_GJFL_4117_MONOMER.
- D-glucono-1,5-lactone + Ubiquinol <-> D-glucopyranose + Ubiquinone in the intracellular. D-glucose:ubiquinone oxidoreductase (EC 1.1.5.2), encoded by SBO_0113.
- AH2 + D-glucono-1,5-lactone <-> D-glucopyranose + an oxidized electron acceptor in the intracellular. D-glucose:acceptor 1-oxidoreductase (EC 1.1.99.10, 1.1.99.35), encoded by SBO_0113 or MetaCyc_GJFL_112_MONOMER.
- H(+) + 2-phospho-D-glycerate + ADP <-> D-glycerate + ATP in the intracellular. ATP:(R)-glycerate 2-phosphotransferase (EC 2.7.1.165, 2.7.1.31), encoded by MetaCyc_GJFL_2986_MONOMER.

Genes: SBO_0918, SBO_3068, MetaCyc_GJFL_2046_MONOMER, MetaCyc_GJFL_2779_MONOMER, MetaCyc_GJFL_3885_MONOMER, MetaCyc_GJFL_915_MONOMER, MetaCyc_GJFL_3065_MONOMER, SBO_1367, SBO_3933, SBO_3942, SBO_4214, MetaCyc_GJFL_1364_MONOMER, MetaCyc_GJFL_3930_MONOMER, MetaCyc_GJFL_3939_MONOMER, MetaCyc_GJFL_4211_MONOMER, SBO_4053, MetaCyc_GJFL_4050_MONOMER, SBO_1313, SBO_4120, MetaCyc_GJFL_4117_MONOMER, SBO_1158, MetaCyc_GJFL_1155_MONOMER, SBO_3766, SBO_4445, MetaCyc_GJFL_4442_MONOMER, SBO_4443, MetaCyc_GJFL_4440_MONOMER, SBO_1860, MetaCyc_GJFL_1857_MONOMER, SBO_0550, SBO_3054, MetaCyc_GJFL_3051_MONOMER, SBO_3079, SBO_4116, MetaCyc_GJFL_4113_MONOMER, MetaCyc_GJFL_3076_MONOMER, SBO_3373, MetaCyc_GJFL_3370_MONOMER, SBO_0858, MetaCyc_GJFL_855_MONOMER, SBO_0654, MetaCyc_GJFL_651_MONOMER, SBO_1160, MetaCyc_GJFL_1157_MONOMER, SBO_3525, MetaCyc_GJFL_3522_MONOMER, SBO_1159, MetaCyc_GJFL_1156_MONOMER, SBO_3434, MetaCyc_GJFL_3431_MONOMER, SBO_0113, SBO_0009, MetaCyc_GJFL_9_MONOMER, SBO_3555, MetaCyc_GJFL_112_MONOMER, MetaCyc_GJFL_2986_MONOMER, MetaCyc_GJFL_1313_MONOMER, MetaCyc_GJFL_1668_MONOMER